Transport Outer Membrane Porin in Escherichia coli str. K-12 substr. MG1655 (part 1 of 2)
Subsystem of iAF1260 (vmspereira/MEWpy), a genome-scale metabolic model of Escherichia coli str. K-12 substr. MG1655. It holds 247 reactions and 4 genes.

1. Hypoxanthine transport via diffusion extracellular to p
   Hypoxanthine [extracellular space] ⇌ Hypoxanthine [periplasm]
   Genes: phoE or ompF or ompN or ompC

2. acetoacetate transport via diffusion extracellular to p
   Acetoacetate [extracellular space] ⇌ Acetoacetate [periplasm]
   Genes: phoE or ompF or ompN or ompC

3. glycero 3 phosphoethanolamine transport via diffusion extracellular to p
   sn Glycero 3 phosphoethanolamine [extracellular space] ⇌ sn Glycero 3 phosphoethanolamine [periplasm]
   Genes: phoE or ompF or ompN or ompC

4. D galactose 1 phosphate transport via diffusion extracellular to p
   alpha D Galactose 1 phosphate [extracellular space] ⇌ alpha D Galactose 1 phosphate [periplasm]
   Genes: phoE or ompF or ompN or ompC

5. glucose 6 phosphate transport via diffusion extracellular to p
   D Glucose 6 phosphate [extracellular space] ⇌ D Glucose 6 phosphate [periplasm]
   Genes: phoE or ompF or ompN or ompC

6. N acetyl D galactosamine 1 phosphate transport via diffusion extracellular to p
   N Acetyl D galactosamine 1 phosphate [extracellular space] ⇌ N Acetyl D galactosamine 1 phosphate [periplasm]
   Genes: phoE or ompF or ompN or ompC

7. 23cCMP transport via diffusion extracellular to p
   2 3 Cyclic CMP [extracellular space] ⇌ 2 3 Cyclic CMP [periplasm]
   Genes: phoE or ompF or ompN or ompC

8. D fructose transport via diffusion extracellular to p
   D Fructose [extracellular space] ⇌ D Fructose [periplasm]
   Genes: phoE or ompF or ompN or ompC

9. D galactose transport via diffusion extracellular to p
   D Galactose [extracellular space] ⇌ D Galactose [periplasm]
   Genes: phoE or ompF or ompN or ompC

10. UDPgalactose transport via diffusion extracellular to p
   UDPgalactose [extracellular space] ⇌ UDPgalactose [periplasm]
   Genes: phoE or ompF or ompN or ompC

11. inositol transport via diffusion extracellular to p
   myo Inositol [extracellular space] ⇌ myo Inositol [periplasm]
   Genes: phoE or ompF or ompN or ompC

12. XMP transport via diffusion extracellular to p
   Xanthosine 5 phosphate [extracellular space] ⇌ Xanthosine 5 phosphate [periplasm]
   Genes: phoE or ompF or ompN or ompC

13. butanesulfonate transport via diffusion extracellular to p
   butanesulfonate [extracellular space] ⇌ butanesulfonate [periplasm]
   Genes: phoE or ompF or ompN or ompC

14. Glyceraldehyde transport via diffusion extracellular to p
   D Glyceraldehyde [extracellular space] ⇌ D Glyceraldehyde [periplasm]
   Genes: phoE or ompF or ompN or ompC

15. Dihydroxyacetone transport via diffusion extracellular to p
   Dihydroxyacetone [extracellular space] ⇌ Dihydroxyacetone [periplasm]
   Genes: phoE or ompF or ompN or ompC

16. ornithine transport via diffusion extracellular to p
   Ornithine [extracellular space] ⇌ Ornithine [periplasm]
   Genes: phoE or ompF or ompN or ompC

17. oxygen transport via diffusion extracellular to p
   O2 [extracellular space] ⇌ O2 [periplasm]
   Genes: phoE or ompF or ompN or ompC

18. Mannose 6 phosphate transport via diffusion extracellular to p
   D Mannose 6 phosphate [extracellular space] ⇌ D Mannose 6 phosphate [periplasm]
   Genes: phoE or ompF or ompN or ompC

19. Phosphonate transport via diffusion extracellular to p
   Phosphonate [extracellular space] ⇌ Phosphonate [periplasm]
   Genes: phoE or ompF or ompN or ompC

20. xanthine transport via diffusion extracellular to p
   Xanthine [extracellular space] ⇌ Xanthine [periplasm]
   Genes: phoE or ompF or ompN or ompC

21. L isoleucine transport via diffusion extracellular to p
   L Isoleucine [extracellular space] ⇌ L Isoleucine [periplasm]
   Genes: phoE or ompF or ompN or ompC

22. L rhamnose transport via diffusion extracellular to p
   L Rhamnose [extracellular space] ⇌ L Rhamnose [periplasm]
   Genes: phoE or ompF or ompN or ompC

23. propanal transport via diffusion extracellular to p
   Propanal [extracellular space] ⇌ Propanal [periplasm]
   Genes: phoE or ompF or ompN or ompC

24. glutathione ox transport via diffusion extracellular to p
   Oxidized glutathione [extracellular space] ⇌ Oxidized glutathione [periplasm]
   Genes: phoE or ompF or ompN or ompC

25. L arginine transport via diffusion extracellular to p
   L Arginine [extracellular space] ⇌ L Arginine [periplasm]
   Genes: phoE or ompF or ompN or ompC

26. GTP transport via diffusion extracellular to p
   GTP [extracellular space] ⇌ GTP [periplasm]
   Genes: phoE or ompF or ompN or ompC

27. uracil transport via diffusion extracellular to p
   Uracil [extracellular space] ⇌ Uracil [periplasm]
   Genes: phoE or ompF or ompN or ompC

28. ethanesulfonate transport via diffusion extracellular to p
   ethanesulfonate [extracellular space] ⇌ ethanesulfonate [periplasm]
   Genes: phoE or ompF or ompN or ompC

29. D cysteine transport via diffusion extracellular to p
   D Cysteine [extracellular space] ⇌ D Cysteine [periplasm]
   Genes: phoE or ompF or ompN or ompC

30. Cyanate transport via diffusion extracellular to p
   Cyanate [extracellular space] ⇌ Cyanate [periplasm]
   Genes: phoE or ompF or ompN or ompC

31. guanosine transport via diffusion extracellular to p
   Guanosine [extracellular space] ⇌ Guanosine [periplasm]
   Genes: phoE or ompF or ompN or ompC

32. D lactate transport via diffusion extracellular to p
   D Lactate [extracellular space] ⇌ D Lactate [periplasm]
   Genes: phoE or ompF or ompN or ompC

33. L methionine S oxide diffusion extracellular
   L Methionine Sulfoxide [extracellular space] ⇌ L Methionine Sulfoxide [periplasm]
   Genes: phoE or ompF or ompN or ompC

34. nitrious oxide transport via diffusion extracellular to p
   Nitrous oxide [extracellular space] ⇌ Nitrous oxide [periplasm]
   Genes: phoE or ompF or ompN or ompC

35. Trimethylamine N oxide transport via diffusion extracellular to p
   Trimethylamine N oxide [extracellular space] ⇌ Trimethylamine N oxide [periplasm]
   Genes: phoE or ompF or ompN or ompC

36. UDP N acetyl D glucosamine transport via diffusion extracellular to p
   UDP N acetyl D glucosamine [extracellular space] ⇌ UDP N acetyl D glucosamine [periplasm]
   Genes: phoE or ompF or ompN or ompC

37. meso 2 6 Diaminoheptanedioate transport via diffusion extracellular to p
   meso 2 6 Diaminoheptanedioate [extracellular space] ⇌ meso 2 6 Diaminoheptanedioate [periplasm]
   Genes: phoE or ompF or ompN or ompC

38. phenethylamine transport via diffusion extracellular to p
   Phenethylamine [extracellular space] ⇌ Phenethylamine [periplasm]
   Genes: phoE or ompF or ompN or ompC

39. L idonate transport via diffusion extracellular to p
   L Idonate [extracellular space] ⇌ L Idonate [periplasm]
   Genes: phoE or ompF or ompN or ompC

40. potassium transport via diffusion extracellular to p
   potassium [extracellular space] ⇌ potassium [periplasm]
   Genes: phoE or ompF or ompN or ompC

41. glutathione transport via diffusion extracellular to p
   Reduced glutathione [extracellular space] ⇌ Reduced glutathione [periplasm]
   Genes: phoE or ompF or ompN or ompC

42. L aspartate transport via diffusion extracellular to p
   L Aspartate [extracellular space] ⇌ L Aspartate [periplasm]
   Genes: phoE or ompF or ompN or ompC

43. adenine transport via diffusion extracellular to p
   Adenine [extracellular space] ⇌ Adenine [periplasm]
   Genes: phoE or ompF or ompN or ompC

44. cobalt Co2 transport via diffusion extracellular to p
   Co2 [extracellular space] ⇌ Co2 [periplasm]
   Genes: phoE or ompF or ompN or ompC

45. glycero 3 phospho 1 inositol transport via diffusion extracellular to p
   sn Glycero 3 phospho 1 inositol [extracellular space] ⇌ sn Glycero 3 phospho 1 inositol [periplasm]
   Genes: phoE or ompF or ompN or ompC

46. Glycine betaine transport via diffusion extracellular to p
   Glycine betaine [extracellular space] ⇌ Glycine betaine [periplasm]
   Genes: phoE or ompF or ompN or ompC

47. shikimate transport via diffusion extracellular to p
   Shikimate [extracellular space] ⇌ Shikimate [periplasm]
   Genes: phoE or ompF or ompN or ompC

48. NMN transport via diffusion extracellular to p
   NMN [extracellular space] ⇌ NMN [periplasm]
   Genes: phoE or ompF or ompN or ompC

49. taurine transport via diffusion extracellular to p
   Taurine [extracellular space] ⇌ Taurine [periplasm]
   Genes: phoE or ompF or ompN or ompC

50. D serine transport via diffusion extracellular to p
   D Serine [extracellular space] ⇌ D Serine [periplasm]
   Genes: phoE or ompF or ompN or ompC

51. melibiose transport via diffusion extracellular to p
   Melibiose [extracellular space] ⇌ Melibiose [periplasm]
   Genes: phoE or ompF or ompN or ompC

52. Indole transport via diffusion extracellular to p
   Indole [extracellular space] ⇌ Indole [periplasm]
   Genes: phoE or ompF or ompN or ompC

53. 1 5 Diaminopentane transport via diffusion extracellular to p
   1 5 Diaminopentane [extracellular space] ⇌ 1 5 Diaminopentane [periplasm]
   Genes: phoE or ompF or ompN or ompC

54. dGMP transport via diffusion extracellular to p
   dGMP [extracellular space] ⇌ dGMP [periplasm]
   Genes: phoE or ompF or ompN or ompC

55. hydrogen transport via diffusion extracellular to p
   H2 [extracellular space] ⇌ H2 [periplasm]
   Genes: phoE or ompF or ompN or ompC

56. sucrose transport transport via diffusion extracellular to p
   Sucrose [extracellular space] ⇌ Sucrose [periplasm]
   Genes: phoE or ompF or ompN or ompC

57. deoxyinosine transport via diffusion extracellular to p
   Deoxyinosine [extracellular space] ⇌ Deoxyinosine [periplasm]
   Genes: phoE or ompF or ompN or ompC

58. 4 hydroxyphenylacetaldehyde transport via diffusion extracellular to p
   4 Hydroxyphenylacetaldehyde [extracellular space] ⇌ 4 Hydroxyphenylacetaldehyde [periplasm]
   Genes: phoE or ompF or ompN or ompC

59. CMP transport via diffusion extracellular to p
   CMP [extracellular space] ⇌ CMP [periplasm]
   Genes: phoE or ompF or ompN or ompC

60. D Alanine transport via diffusion extracellular to p
   D Alanine [extracellular space] ⇌ D Alanine [periplasm]
   Genes: phoE or ompF or ompN or ompC

61. D glucuronat transport via diffusion extracellular to p
   D Glucuronate [extracellular space] ⇌ D Glucuronate [periplasm]
   Genes: phoE or ompF or ompN or ompC

62. beta alanine transport via diffusion extracellular to p
   beta Alanine [extracellular space] ⇌ beta Alanine [periplasm]
   Genes: phoE or ompF or ompN or ompC

63. dUMP transport via diffusion extracellular to p
   dUMP [extracellular space] ⇌ dUMP [periplasm]
   Genes: phoE or ompF or ompN or ompC

64. GlcNAc anhMurNAc transport via diffusion extracellular to p
   N Acetyl D glucosamine anhydrous N Acetylmuramic acid [extracellular space] ⇌ N Acetyl D glucosamine anhydrous N Acetylmuramic acid [periplasm]
   Genes: phoE or ompF or ompN or ompC

65. UMP transport via diffusion extracellular to p
   UMP [extracellular space] ⇌ UMP [periplasm]
   Genes: phoE or ompF or ompN or ompC

66. 23cUMP transport via diffusion extracellular to p
   2 3 Cyclic UMP [extracellular space] ⇌ 2 3 Cyclic UMP [periplasm]
   Genes: phoE or ompF or ompN or ompC

67. D methionine transport via diffusion extracellular to p
   D Methionine [extracellular space] ⇌ D Methionine [periplasm]
   Genes: phoE or ompF or ompN or ompC

68. L carnitine transport via diffusion extracellular to p
   L Carnitine [extracellular space] ⇌ L Carnitine [periplasm]
   Genes: phoE or ompF or ompN or ompC

69. ribose transport via diffusion extracellular to p
   D Ribose [extracellular space] ⇌ D Ribose [periplasm]
   Genes: phoE or ompF or ompN or ompC

70. thiosulfate transport via diffusion extracellular to p
   Thiosulfate [extracellular space] ⇌ Thiosulfate [periplasm]
   Genes: phoE or ompF or ompN or ompC

71. 3AMP transport via diffusion extracellular to p
   3 AMP [extracellular space] ⇌ 3 AMP [periplasm]
   Genes: phoE or ompF or ompN or ompC

72. D gluconate transport via diffusion extracellular to p
   D Gluconate [extracellular space] ⇌ D Gluconate [periplasm]
   Genes: phoE or ompF or ompN or ompC

73. L glutamine transport via diffusion extracellular to p
   L Glutamine [extracellular space] ⇌ L Glutamine [periplasm]
   Genes: phoE or ompF or ompN or ompC

74. Glycine transport via diffusion extracellular to p
   Glycine [extracellular space] ⇌ Glycine [periplasm]
   Genes: phoE or ompF or ompN or ompC

75. O Acetyl L serine transport via diffusion extracellular to p
   O Acetyl L serine [extracellular space] ⇌ O Acetyl L serine [periplasm]
   Genes: phoE or ompF or ompN or ompC

76. 23cGMP transport via diffusion extracellular to p
   2 3 Cyclic GMP [extracellular space] ⇌ 2 3 Cyclic GMP [periplasm]
   Genes: phoE or ompF or ompN or ompC

77. Fumarate transport via diffusion extracellular to p
   Fumarate [extracellular space] ⇌ Fumarate [periplasm]
   Genes: phoE or ompF or ompN or ompC

78. phospho L serine transport via diffusion extracellular to p
   O Phospho L serine [extracellular space] ⇌ O Phospho L serine [periplasm]
   Genes: phoE or ompF or ompN or ompC

79. GMP transport via diffusion extracellular to p
   GMP [extracellular space] ⇌ GMP [periplasm]
   Genes: phoE or ompF or ompN or ompC

80. L xylulose transport via diffusion extracellular to p
   L Xylulose [extracellular space] ⇌ L Xylulose [periplasm]
   Genes: phoE or ompF or ompN or ompC

81. mannitol transport via diffusion extracellular to p
   D Mannitol [extracellular space] ⇌ D Mannitol [periplasm]
   Genes: phoE or ompF or ompN or ompC

82. pyruvate transport via diffusion extracellular to p
   Pyruvate [extracellular space] ⇌ Pyruvate [periplasm]
   Genes: phoE or ompF or ompN or ompC

83. LalaDgluMdap tripeptide transport via diffusion extracellular to p
   L alanine D glutamate meso 2 6 diaminoheptanedioate [extracellular space] ⇌ L alanine D glutamate meso 2 6 diaminoheptanedioate [periplasm]
   Genes: phoE or ompF or ompN or ompC

84. Trimethylamine transport via diffusion extracellular to p
   trimethylamine [extracellular space] ⇌ trimethylamine [periplasm]
   Genes: phoE or ompF or ompN or ompC

85. ethanolamine transport via diffusion extracellular
   Ethanolamine [extracellular space] ⇌ Ethanolamine [periplasm]
   Genes: phoE or ompF or ompN or ompC

86. glycolate transport via diffusion extracellular to p
   Glycolate [extracellular space] ⇌ Glycolate [periplasm]
   Genes: phoE or ompF or ompN or ompC

87. Pantothenate transport via diffusion extracellular to p
   R Pantothenate [extracellular space] ⇌ R Pantothenate [periplasm]
   Genes: phoE or ompF or ompN or ompC

88. sulfate transport via diffusion extracellular to p
   Sulfate [extracellular space] ⇌ Sulfate [periplasm]
   Genes: phoE or ompF or ompN or ompC

89. spermidine transport via diffusion extracellular to p
   Spermidine [extracellular space] ⇌ Spermidine [periplasm]
   Genes: phoE or ompF or ompN or ompC

90. UDP N acetyl D galactosamine transport via diffusion extracellular to p
   UDP N acetyl D galactosamine [extracellular space] ⇌ UDP N acetyl D galactosamine [periplasm]
   Genes: phoE or ompF or ompN or ompC

91. N acetyl D galactosamine transport via diffusion extracellular to p
   N Acetyl D galactosamine [extracellular space] ⇌ N Acetyl D galactosamine [periplasm]
   Genes: phoE or ompF or ompN or ompC

92. xanthosine transport via diffusion extracellular to p
   Xanthosine [extracellular space] ⇌ Xanthosine [periplasm]
   Genes: phoE or ompF or ompN or ompC

93. L Lyxose transport via diffusion extracellular to p
   L Lyxose [extracellular space] ⇌ L Lyxose [periplasm]
   Genes: phoE or ompF or ompN or ompC

94. succinate transport via diffusion extracellular to p
   Succinate [extracellular space] ⇌ Succinate [periplasm]
   Genes: phoE or ompF or ompN or ompC

95. propionate transport via diffusion
   Propionate n C30 [extracellular space] ⇌ Propionate n C30 [periplasm]
   Genes: phoE or ompF or ompN or ompC

96. AMP transport via diffusion extracellular to p
   AMP [extracellular space] ⇌ AMP [periplasm]
   Genes: phoE or ompF or ompN or ompC

97. D alanyl D alanine DalaDala transport via diffusion extracellular to p
   D Alanyl D alanine [extracellular space] ⇌ D Alanyl D alanine [periplasm]
   Genes: phoE or ompF or ompN or ompC

98. superoxide anion transport via diffusion extracellular to p
   Superoxide anion [extracellular space] ⇌ Superoxide anion [periplasm]
   Genes: phoE or ompF or ompN or ompC

99. N acetyl D glucosamine 1 phosphate transport via diffusion extracellular to p
   N Acetyl D glucosamine 1 phosphate [extracellular space] ⇌ N Acetyl D glucosamine 1 phosphate [periplasm]
   Genes: phoE or ompF or ompN or ompC

100. Thiamine transport via diffusion extracellular to p
   Thiamin [extracellular space] ⇌ Thiamin [periplasm]
   Genes: phoE or ompF or ompN or ompC

101. Decanoate transport via diffusion extracellular to p
   Decanoate n C100 [extracellular space] ⇌ Decanoate n C100 [periplasm]
   Genes: phoE or ompF or ompN or ompC

102. 3UMP transport via diffusion extracellular to p
   3 UMP [extracellular space] ⇌ 3 UMP [periplasm]
   Genes: phoE or ompF or ompN or ompC

103. tyramine transport via diffusion extracellular to p
   Tyramine [extracellular space] ⇌ Tyramine [periplasm]
   Genes: phoE or ompF or ompN or ompC

104. D glucuronate 1 phosphate transport via diffusion extracellular to p
   D Glucuronate 1 phosphate [extracellular space] ⇌ D Glucuronate 1 phosphate [periplasm]
   Genes: phoE or ompF or ompN or ompC

105. Octanoate transport via diffusion extracellular to p
   octanoate n C80 [extracellular space] ⇌ octanoate n C80 [periplasm]
   Genes: phoE or ompF or ompN or ompC

106. Malate transport via diffusion extracellular to p
   L Malate [extracellular space] ⇌ L Malate [periplasm]
   Genes: phoE or ompF or ompN or ompC

107. methanesulfonate transport via diffusion extracellular to p
   methanesulfonate [extracellular space] ⇌ methanesulfonate [periplasm]
   Genes: phoE or ompF or ompN or ompC

108. arsenite transport via diffusion extracellular to p
   arsenite [extracellular space] ⇌ arsenite [periplasm]
   Genes: phoE or ompF or ompN or ompC

109. 3 phenylpropionate transport via diffusion extracellular to p
   Phenylpropanoate [extracellular space] ⇌ Phenylpropanoate [periplasm]
   Genes: phoE or ompF or ompN or ompC

110. molybdate transport via diffusion extracellular to p
   Molybdate [extracellular space] ⇌ Molybdate [periplasm]
   Genes: phoE or ompF or ompN or ompC

111. D galacturonate transport via diffusion extracellular to p
   D Galacturonate [extracellular space] ⇌ D Galacturonate [periplasm]
   Genes: phoE or ompF or ompN or ompC

112. 3GMP transport via diffusion extracellular to p
   3 GMP [extracellular space] ⇌ 3 GMP [periplasm]
   Genes: phoE or ompF or ompN or ompC

113. gamma butyrobetaine transport via diffusion extracellular to p
   gamma butyrobetaine [extracellular space] ⇌ gamma butyrobetaine [periplasm]
   Genes: phoE or ompF or ompN or ompC

114. tungstate transport via diffusion extracellular to p
   tungstate [extracellular space] ⇌ tungstate [periplasm]
   Genes: phoE or ompF or ompN or ompC

115. chloride Cl 1 transport via diffusion extracellular to p
   Chloride [extracellular space] ⇌ Chloride [periplasm]
   Genes: phoE or ompF or ompN or ompC

116. acetaldehyde transport via diffusion extracellular to p
   Acetaldehyde [extracellular space] ⇌ Acetaldehyde [periplasm]
   Genes: phoE or ompF or ompN or ompC

117. Galactitol transport via diffusion extracellular to p
   Galactitol [extracellular space] ⇌ Galactitol [periplasm]
   Genes: phoE or ompF or ompN or ompC

118. L methionine transport via diffusion extracellular to p
   L Methionine [extracellular space] ⇌ L Methionine [periplasm]
   Genes: phoE or ompF or ompN or ompC

119. L methionine R oxide diffusion extracellular
   L methionine R sulfoxide [extracellular space] ⇌ L methionine R sulfoxide [periplasm]
   Genes: phoE or ompF or ompN or ompC

120. D galactarte transport via diffusion extracellular to p
   D Galactarate [extracellular space] ⇌ D Galactarate [periplasm]
   Genes: phoE or ompF or ompN or ompC

121. 23cAMP transport via diffusion extracellular to p
   2 3 Cyclic AMP [extracellular space] ⇌ 2 3 Cyclic AMP [periplasm]
   Genes: phoE or ompF or ompN or ompC

122. proton transport via diffusion extracellular to p
   H [extracellular space] ⇌ H [periplasm]
   Genes: phoE or ompF or ompN or ompC

123. CO2 transport via diffusion extracellular to p
   CO2 [extracellular space] ⇌ CO2 [periplasm]
   Genes: phoE or ompF or ompN or ompC

124. L leucine transport via diffusion extracellular to p
   L Leucine [extracellular space] ⇌ L Leucine [periplasm]
   Genes: phoE or ompF or ompN or ompC